Cardiolipin Biosynthesis CL(22:6(4Z,7Z,10Z,13Z,16Z,19Z)/16:1(9Z)/20:2(11Z,14Z)/20:2(11Z,14Z)) (SMP0237212)

Organism: Homo sapiens
Category: Metabolite Pathway / Metabolic

Description:
Cardiolipin (CL) is an important component of the inner mitochondrial membrane where it constitutes about 20% of the total lipid composition. It is essential for the optimal function of numerous enzymes that are involved in mitochondrial energy metabolism (Wikipedia). Cardiolipin biosynthesis occurs mainly in the mitochondria, but there also exists an alternative synthesis route for CDP-diacylglycerol that takes place in the endoplasmic reticulum. This second route may supplement this pathway. All membrane-localized enzymes are coloured dark green in the image. First, dihydroxyacetone phosphate (or glycerone phosphate) from glycolysis is used by the cytosolic enzyme glycerol-3-phosphate dehydrogenase [NAD(+)] to synthesize sn-glycerol 3-phosphate. Second, the mitochondrial outer membrane enzyme glycerol-3-phosphate acyltransferase esterifies an acyl-group to the sn-1 position of sn-glycerol 3-phosphate to form 1-acyl-sn-glycerol 3-phosphate (lysophosphatidic acid or LPA). Third, the enzyme 1-acyl-sn-glycerol-3-phosphate acyltransferase converts LPA into phosphatidic acid (PA or 1,2-diacyl-sn-glycerol 3-phosphate) by esterifying an acyl-group to the sn-2 position of the glycerol backbone. PA is then transferred to the inner mitochondrial membrane to continue cardiolipin synthesis. Fourth, magnesium-dependent phosphatidate cytidylyltransferase catalyzes the conversion of PA into CDP-diacylglycerol. Fifth, CDP-diacylglycerol--glycerol-3-phosphate 3-phosphatidyltransferase synthesizes phosphatidylglycerophosphate (PGP). Sixth, phosphatidylglycerophosphatase and protein-tyrosine phosphatase dephosphorylates PGP to form phosphatidylglycerol (PG). Last, cardiolipin synthase catalyzes the synthesis of cardiolipin by transferring a phosphatidyl group from a second CDP-diacylglycerol to PG. It requires a divalent metal cation cofactor.

Proteins:
Glycerol-3-phosphate dehydrogenase [NAD(+)], cytoplasmic (GPD1, P21695); 1-Acyl-sn-glycerol-3-phosphate acyltransferase epsilon (AGPAT5, Q9NUQ2); Phosphatidate cytidylyltransferase 2 (CDS2, O95674); CDP-diacylglycerol--glycerol-3-phosphate 3-phosphatidyltransferase, mitochondrial (PGS1, Q32NB8); Phosphatidylglycerophosphatase and protein-tyrosine phosphatase 1 (PTPMT1, Q8WUK0); Cardiolipin synthase (CRLS1, Q9UJA2); Glycerol-3-phosphate acyltransferase

Genes in the diagram:
GPAM

Metabolites:
CDP-DG(22:6(4Z,7Z,10Z,13Z,16Z,19Z)/16:1(9Z)); Coenzyme A; Cytidine monophosphate; Cytidine triphosphate; Dihydroxyacetone phosphate; Docosahexaenoyl-CoA; Glycerol 3-phosphate; Hydrogen Ion; LysoPA(22:6(4Z,7Z,10Z,13Z,16Z,19Z)/0:0); NAD; NADH; PA(22:6(4Z,7Z,10Z,13Z,16Z,19Z)/16:1(9Z)); Palmitoleyl-CoA; PG(16:0/16:0); PGP(22:6(4Z,7Z,10Z,13Z,16Z,19Z)/16:1(9Z)); Phosphate; Pyrophosphate; Water

Reactions among these elements:
1. Dihydroxyacetone phosphate + NADH => Glycerol 3-phosphate + NAD; catalysed by Glycerol-3-phosphate dehydrogenase [NAD(+)], cytoplasmic (GPD1)
2. Docosahexaenoyl-CoA + Glycerol 3-phosphate => Coenzyme A + LysoPA(22:6(4Z,7Z,10Z,13Z,16Z,19Z)/0:0); catalysed by Glycerol-3-phosphate acyltransferase (GPAM)
3. LysoPA(22:6(4Z,7Z,10Z,13Z,16Z,19Z)/0:0) + Palmitoleyl-CoA => PA(22:6(4Z,7Z,10Z,13Z,16Z,19Z)/16:1(9Z)) + Coenzyme A; catalysed by 1-Acyl-sn-glycerol-3-phosphate acyltransferase epsilon (AGPAT5)
4. Cytidine triphosphate + PA(22:6(4Z,7Z,10Z,13Z,16Z,19Z)/16:1(9Z)) => Pyrophosphate + CDP-DG(22:6(4Z,7Z,10Z,13Z,16Z,19Z)/16:1(9Z)); catalysed by Phosphatidate cytidylyltransferase 2 (CDS2)
5. CDP-DG(22:6(4Z,7Z,10Z,13Z,16Z,19Z)/16:1(9Z)) + Glycerol 3-phosphate => PGP(22:6(4Z,7Z,10Z,13Z,16Z,19Z)/16:1(9Z)) + Cytidine monophosphate; catalysed by CDP-diacylglycerol--glycerol-3-phosphate 3-phosphatidyltransferase, mitochondrial (PGS1)

References:
PMID 16678169, PMID 21173190, PMID 22409430, PMID 16460752, PMID 24549054, PMID 7772607, PMID 14702039, PMID 17974005